One subsystem of PlantCoreMetabolism v1.3.0 (cropsinsilico/tissue-specific-FBA-models), a genome-scale metabolic model of an organism or community that the file does not name: 3 reactions and 3 genes.

1. RXN-15130:Cystathionine γ-lyase, EC 4.4.1.1
   L-CYSTATHIONINE + H2O → NH3 + 2-OXOBUTANOATE + L-Cysteine  (compartment p1)

2. CYSTATHIONINE-BETA-LYASE-RXN:Cystathionine β-lyase, EC 4.4.1.8
   L-CYSTATHIONINE + H2O → HOMO-CYS + NH3 + Pyruvate  (compartment p1)
   Genes: Glyma.19G132000 or Glyma.02G299900 or Glyma.03G129700

3. RXN-15130:Cystathionine γ-lyase, EC 4.4.1.1
   L-CYSTATHIONINE + H2O → NH3 + 2-OXOBUTANOATE + L-Cysteine  (compartment p2)

Genes: Glyma.19G132000, Glyma.02G299900, Glyma.03G129700

Subsystem: homocysteineandcysteineinterconversion